AGORA2 Enterococcus faecium EnGen0314: Alanine and aspartate metabolism
Organism: Enterococcus faecium EnGen0314
7 reactions and 9 genes.

1. Alanine Racemase (ALAR), EC 5.1.1.1
   L-alanine ⇌ D-alanine  (cytosol)
   Genes: 1158646.3.204.peg

2. D-alanine--D-alanine ligase (EC 6.3.2.4) (ALAALA)
   2 D-alanine + ATP → ADP + D-Alanyl-D-alanine + H+ + phosphate  (cytosol)

3. Argininosuccinate Lyase (ARGSL), EC 4.3.2.1
   N(omega)-(L-Arginino)succinate ⇌ L-arginine + Fumarate  (cytosol)
   Genes: 1158646.3.1769_25.peg

4. N-Acetyl-L-Aspartate Amidohydrolase (NACASPAH), EC 3.5.1.15
   N-acetyl-L-aspartate(2-) + H2O → Acetate + L-aspartate  (cytosol)
   Genes: UKE_RS17260

5. Asparagine Synthase (Glutamine-Hydrolysing) (ASNS1), EC 6.3.5.4
   L-aspartate + ATP + L-glutamine + H2O → AMP + L-asparagine + L-glutamate + H+ + Diphosphate  (cytosol)
   Genes: 1158646.3.1250_11.peg

6. L-Asparagine Amidohydrolase / Cyanoamino Acid Metabolism / Nitrogen Metabolism Ec:3.5.1.1 Ec:3.5.1.38 (r0127)
   L-asparagine + H2O → L-aspartate + Ammonium  (cytosol)
   Genes: 1158646.3.847_15.peg

7. Aspartate Transaminase (ASPTA), EC 2.6.1.1
   2-Oxoglutarate + L-aspartate ⇌ L-glutamate + Oxaloacetate  (cytosol)
   Genes: 1158646.3.1147.peg or 1158646.3.2369.peg or 1158646.3.2464.peg or 1158646.3.996.peg